Pentose phosphate pathway in Enterococcus faecalis UAA702
Subsystem of AGORA2 Enterococcus faecalis UAA702, a genome-scale metabolic model of Enterococcus faecalis UAA702, version 2.01. It holds 23 reactions and 19 genes.

- ATP + 2-deoxy-D-ribose → 2-deoxy-D-ribose 5-phosphate(2-) + ADP + proton in the cytosol. Deoxyribokinase (EC 2.7.1.15), encoded by UK1_RS17240.
- 2-deoxy-D-ribose 5-phosphate(2-) ⇌ Acetaldehyde + Glyceraldehyde 3-phosphate in the cytosol. 2-Deoxy-D-ribose-5-phosphate acetaldehyde-lyase (EC 4.1.2.4), encoded by UK1_RS04665.
- Glyceraldehyde 3-phosphate + Sedoheptulose 7-phosphate ⇌ D-Erythrose 4-phosphate + D-Fructose 6-phosphate in the cytosol. Transaldolase (EC 2.2.1.2), encoded by 1158640.3.15_41.peg.
- Sedoheptulose 1,7-bisphosphate ⇌ Dihydroxyacetone phosphate + D-Erythrose 4-phosphate in the cytosol. Sedoheptulose 1,7-bisphosphate D-glyceraldehyde-3-phosphate-lyase (EC 4.1.2.13), encoded by UK1_RS09355.
- D-Erythrose 4-phosphate + D-xylulose 5-phosphate(2-) ⇌ D-Fructose 6-phosphate + Glyceraldehyde 3-phosphate in the cytosol. Transketolase (EC 2.2.1.1), encoded by 1158640.3.1410_42.peg.
- alpha-D-Ribose 5-phosphate + D-xylulose 5-phosphate(2-) ⇌ Glyceraldehyde 3-phosphate + Sedoheptulose 7-phosphate in the cytosol. Transketolase (EC 2.2.1.1), encoded by 1158640.3.1410_42.peg.
- ATP + Sedoheptulose 7-phosphate → ADP + proton + Sedoheptulose 1,7-bisphosphate in the cytosol. ATPSedoheptulose 7-phosphate 1-phosphotransferase (EC 2.7.1.11), encoded by UK1_RS08650.
- 2-Deoxy-D-ribose 1-phosphate ⇌ 2-deoxy-D-ribose 5-phosphate(2-) in the cytosol. 2-Deoxy-D-Ribose 1-Phosphate 1, 5-Phosphomutase Ec:5.4.2.7, encoded by UK1_RS04705.
- D-Glucose 6-phosphate + Nicotinamide adenine dinucleotide phosphate → 6-phospho-D-glucono-1,5-lactone + proton + Nicotinamide adenine dinucleotide phosphate - reduced in the cytosol. glucose 6-phosphate dehydrogenase, encoded by UK1_RS08475.
- 6-phospho-D-glucono-1,5-lactone + Water → 6-Phospho-D-gluconate + proton in the cytosol. 6-Phosphogluconolactonase (EC 3.1.1.31), encoded by 1158640.3.1883_32.peg.
- 6-Phospho-D-gluconate → 2-Dehydro-3-deoxy-D-gluconate 6-phosphate + Water in the cytosol. 6-phosphogluconate dehydratase (EC 4.2.1.12), no gene assigned.
- 2-Dehydro-3-deoxy-D-gluconate 6-phosphate → Glyceraldehyde 3-phosphate + Pyruvate in the cytosol. 2-dehydro-3-deoxy-phosphogluconate aldolase (EC 4.1.2.14), no gene assigned.
- 6-Phospho-D-gluconate + Nicotinamide adenine dinucleotide phosphate → Carbon dioxide + Nicotinamide adenine dinucleotide phosphate - reduced + D-ribulose 5-phosphate(2-) in the cytosol. Phosphogluconate Dehydrogenase (EC 1.1.1.351, 1.1.1.44), encoded by 1158640.3.2798_18.peg or 1158640.3.946_18.peg.
- D-ribulose 5-phosphate(2-) ⇌ D-xylulose 5-phosphate(2-) in the cytosol. Ribulose 5-Phosphate 3-Epimerase (EC 5.1.3.1), encoded by UK1_RS10790 or UK1_RS17945.
- alpha-D-Ribose 5-phosphate ⇌ D-ribulose 5-phosphate(2-) in the cytosol. Ribose-5-Phosphate Isomerase (EC 5.3.1.6), encoded by 1158640.3.185_39.peg.
- D-glucose [extracellular space] + Water [extracellular space] + Ubiquinone-8 [cytosol] → D-gluconate [extracellular space] + proton [extracellular space] + Ubiquinol-8 [cytosol]. Glucose dehydrogenase (ubiquinone-8 as acceptor), no gene assigned.
- ATP + D-gluconate → 6-Phospho-D-gluconate + ADP + proton in the cytosol. gluconokinase (EC 2.7.1.12), encoded by UK1_RS18400.
- beta D-glucose + Nicotinamide adenine dinucleotide ⇌ Gluconolactone + proton + Nicotinamide adenine dinucleotide - reduced in the cytosol. beta-D-Glucose:NAD+ 1-oxoreductase (EC 1.1.1.47), encoded by 1158640.3.113_16.peg.
- beta D-glucose + Nicotinamide adenine dinucleotide phosphate ⇌ Gluconolactone + proton + Nicotinamide adenine dinucleotide phosphate - reduced in the cytosol. beta-D-Glucose:NADP+ 1-oxoreductase (EC 1.1.1.47), encoded by 1158640.3.113_16.peg.
- alpha-D-Ribose 1-phosphate ⇌ alpha-D-Ribose 5-phosphate in the cytosol. Phosphopentomutase (EC 5.4.2.-, 5.4.2.2, 5.4.2.7), encoded by UK1_RS04705.
- ATP + alpha-D-Ribose 5-phosphate ⇌ AMP + proton + 5-Phospho-alpha-D-ribose 1-diphosphate in the cytosol. Phosphoribosylpyrophosphate Synthetase (EC 2.7.6.1), encoded by UK1_RS18130 or UK1_RS14075.
- ATP + D-ribose → ADP + proton + alpha-D-Ribose 5-phosphate in the cytosol. Ribokinase (EC 2.7.1.15), encoded by UK1_RS17240.
- ATP + D-xylulose → ADP + proton + D-xylulose 5-phosphate(2-) in the cytosol. Xylulokinase (EC 2.7.1.17), encoded by UK1_RS06220.

Genes: UK1_RS17240, UK1_RS04665, UK1_RS09355, UK1_RS08475, 1158640.3.2798_18.peg, 1158640.3.946_18.peg, UK1_RS18400, 1158640.3.113_16.peg, UK1_RS08650, 1158640.3.1883_32.peg, UK1_RS04705, UK1_RS18130, UK1_RS14075, UK1_RS10790, UK1_RS17945, 1158640.3.185_39.peg, 1158640.3.15_41.peg, 1158640.3.1410_42.peg, UK1_RS06220